# Biosynthesis of amino acids - Klebsiella michiganensis HKOPL1
KEGG pathway koy01230
Organism: Klebsiella michiganensis HKOPL1 (Prokaryotes > Bacteria > Enterobacteria > Klebsiella)
Derived from the reference map by orthology, which does not show that the pathway is active here.
Class: Pathway map

This map presents a modular architecture of the biosynthesis pathways of twenty amino acids, which may be viewed as consisting of the core part and its extensions. The core part is the KEGG module for conversion of three-carbon compounds from glyceraldehyde-3P to pyruvate, together with the pathways around serine and glycine. This KEGG module is the most conserved one in the KEGG MODULE database and is found in almost all the completely sequenced genomes. The extensions are the pathways containing the reaction modules RM001, RM033, RM032, and RM002 for biosynthesis of branched-chain amino acids (left) and basic amino acids (bottom), and the pathways for biosynthesis of histidine and aromatic amino acids (top right). It is interesting to note that the so-called essential amino acids that cannot be synthesized in human and other organisms generally appear in these extensions. Furthermore, the bottom extension of basic amino acids appears to be most divergent containing multiple pathways for lysine biosynthesis and multiple gene sets for arginine biosynthesis.

Valine/isoleucine biosynthesis, pyruvate => valine / 2-oxobutanoate => isoleucine (module M00019, complete in this genome):
1) Pyruvate => (S)-2-Acetolactate. (S)-2-Acetolactate + CO2 <=> 2 Pyruvate (R00226, EC 2.2.1.6). Catalysed by acetolactate synthase I/II/III large subunit: J415_02300, J415_03315, J415_15200, J415_26850; acetolactate synthase I/III small subunit: J415_03320, ilvH (J415_26845); acetolactate synthase II small subunit: ilvM (J415_02295).
2) (S)-2-Acetolactate <=> 3-Hydroxy-3-methyl-2-oxobutanoic acid (R05071, EC 1.1.1.86). Catalysed by ketol-acid reductoisomerase: J415_02270.
3) 3-Hydroxy-3-methyl-2-oxobutanoic acid => (R)-2,3-Dihydroxy-3-methylbutanoate. (R)-2,3-Dihydroxy-3-methylbutanoate + NADP+ <=> 3-Hydroxy-3-methyl-2-oxobutanoic acid + NADPH + H+ (R04440, EC 1.1.1.86). Catalysed by ketol-acid reductoisomerase: J415_02270.
Alternative to steps 2-3: (S)-2-Acetolactate => (R)-2,3-Dihydroxy-3-methylbutanoate. (R)-2,3-Dihydroxy-3-methylbutanoate + NADP+ <=> (S)-2-Acetolactate + NADPH + H+ (R04439, EC 1.1.1.86). Catalysed by ketol-acid reductoisomerase: J415_02270.
4) (R)-2,3-Dihydroxy-3-methylbutanoate => 3-Methyl-2-oxobutanoic acid. (R)-2,3-Dihydroxy-3-methylbutanoate <=> 3-Methyl-2-oxobutanoic acid + H2O (R04441, EC 4.2.1.9). Catalysed by dihydroxy-acid dehydratase: J415_02285.
5) 3-Methyl-2-oxobutanoic acid <=> L-Valine. L-Valine + 2-Oxoglutarate <=> 3-Methyl-2-oxobutanoic acid + L-Glutamate (R01214, EC 2.6.1.42). Catalysed by branched-chain amino acid aminotransferase: J415_02290, J415_21040.
6) New starting compound: 2-Oxobutanoate => (S)-2-Aceto-2-hydroxybutanoate. Pyruvate + 2-Oxobutanoate <=> (S)-2-Aceto-2-hydroxybutanoate + CO2 (R08648, EC 2.2.1.6). Catalysed by acetolactate synthase I/II/III large subunit: J415_02300, J415_03315, J415_15200, J415_26850; acetolactate synthase I/III small subunit: J415_03320, ilvH; acetolactate synthase II small subunit: ilvM.
7) (S)-2-Aceto-2-hydroxybutanoate <=> (R)-3-Hydroxy-3-methyl-2-oxopentanoate (R05069, EC 1.1.1.86). Catalysed by ketol-acid reductoisomerase: J415_02270.
8) (R)-3-Hydroxy-3-methyl-2-oxopentanoate => (R)-2,3-Dihydroxy-3-methylpentanoate. (R)-2,3-Dihydroxy-3-methylpentanoate + NADP+ <=> (R)-3-Hydroxy-3-methyl-2-oxopentanoate + NADPH + H+ (R05068, EC 1.1.1.86). Catalysed by ketol-acid reductoisomerase: J415_02270.
9) (R)-2,3-Dihydroxy-3-methylpentanoate => (S)-3-Methyl-2-oxopentanoic acid. (R)-2,3-Dihydroxy-3-methylpentanoate <=> (S)-3-Methyl-2-oxopentanoic acid + H2O (R05070, EC 4.2.1.9). Catalysed by dihydroxy-acid dehydratase: J415_02285.
10) (S)-3-Methyl-2-oxopentanoic acid <=> L-Isoleucine. L-Isoleucine + 2-Oxoglutarate <=> (S)-3-Methyl-2-oxopentanoic acid + L-Glutamate (R02199, EC 2.6.1.42). Catalysed by branched-chain amino acid aminotransferase: J415_02290, J415_21040.

Lysine biosynthesis, succinyl-DAP pathway, aspartate => lysine (module M00016, complete in this genome):
1) L-Aspartate => 4-Phospho-L-aspartate. ATP + L-Aspartate <=> ADP + 4-Phospho-L-aspartate (R00480, EC 2.7.2.4). Catalysed by aspartate kinase: J415_01585; bifunctional aspartokinase / homoserine dehydrogenase 1: thrA (J415_27325); bifunctional aspartokinase / homoserine dehydrogenase 2: metL (J415_02430).
2) 4-Phospho-L-aspartate => L-Aspartate 4-semialdehyde. L-Aspartate 4-semialdehyde + Orthophosphate + NADP+ <=> 4-Phospho-L-aspartate + NADPH + H+ (R02291, EC 1.2.1.11). Catalysed by aspartate-semialdehyde dehydrogenase: J415_05020, J415_18365.
3) L-Aspartate 4-semialdehyde => (2S,4S)-4-Hydroxy-2,3,4,5-tetrahydrodipicolinate. L-Aspartate 4-semialdehyde + Pyruvate <=> (2S,4S)-4-Hydroxy-2,3,4,5-tetrahydrodipicolinate + H2O (R10147, EC 4.3.3.7). Catalysed by 4-hydroxy-tetrahydrodipicolinate synthase: J415_10530, J415_13535, J415_21190, J415_25795.
4) (2S,4S)-4-Hydroxy-2,3,4,5-tetrahydrodipicolinate => 2,3,4,5-Tetrahydrodipicolinate. 2,3,4,5-Tetrahydrodipicolinate + NAD+ + H2O <=> (2S,4S)-4-Hydroxy-2,3,4,5-tetrahydrodipicolinate + NADH + H+ (R04198, EC 1.17.1.8). Catalysed by 4-hydroxy-tetrahydrodipicolinate reductase: J415_27070. Alternatively: 2,3,4,5-Tetrahydrodipicolinate + NADP+ + H2O <=> (2S,4S)-4-Hydroxy-2,3,4,5-tetrahydrodipicolinate + NADPH + H+ (R04199, EC 1.17.1.8). Catalysed by 4-hydroxy-tetrahydrodipicolinate reductase: J415_27070.
5) 2,3,4,5-Tetrahydrodipicolinate => N-Succinyl-2-L-amino-6-oxoheptanedioate. Succinyl-CoA + 2,3,4,5-Tetrahydrodipicolinate + H2O <=> CoA + N-Succinyl-2-L-amino-6-oxoheptanedioate (R04365, EC 2.3.1.117). Catalysed by 2,3,4,5-tetrahydropyridine-2,6-dicarboxylate N-succinyltransferase: J415_25695, dapD (J415_26280).
6) N-Succinyl-2-L-amino-6-oxoheptanedioate => N-Succinyl-LL-2,6-diaminoheptanedioate. N-Succinyl-LL-2,6-diaminoheptanedioate + 2-Oxoglutarate <=> N-Succinyl-2-L-amino-6-oxoheptanedioate + L-Glutamate (R04475, EC 2.6.1.17). Catalysed by acetylornithine/N-succinyldiaminopimelate aminotransferase: argD (J415_05235).
7) N-Succinyl-LL-2,6-diaminoheptanedioate => LL-2,6-Diaminoheptanedioate. N-Succinyl-LL-2,6-diaminoheptanedioate + H2O <=> Succinate + LL-2,6-Diaminoheptanedioate (R02734, EC 3.5.1.18). Catalysed by succinyl-diaminopimelate desuccinylase: J415_10565, J415_16875.
8) LL-2,6-Diaminoheptanedioate <=> meso-2,6-Diaminoheptanedioate (R02735, EC 5.1.1.7). Catalysed by diaminopimelate epimerase: dapF (J415_02080).
9) meso-2,6-Diaminoheptanedioate => L-Lysine. meso-2,6-Diaminoheptanedioate <=> L-Lysine + CO2 (R00451, EC 4.1.1.20). Catalysed by diaminopimelate decarboxylase: J415_08010.

Methionine biosynthesis, aspartate => homoserine => methionine (module M00017, complete in this genome):
1) L-Aspartate => 4-Phospho-L-aspartate. Reaction R00480 (J415_01585, thrA, metL), as in step 1 of module M00016.
2) 4-Phospho-L-aspartate => L-Aspartate 4-semialdehyde. Reaction R02291 (J415_05020, J415_18365), as in step 2 of module M00016.
3) L-Aspartate 4-semialdehyde => L-Homoserine. L-Homoserine + NAD+ <=> L-Aspartate 4-semialdehyde + NADH + H+ (R01773, EC 1.1.1.3). Catalysed by bifunctional aspartokinase / homoserine dehydrogenase 1: thrA; bifunctional aspartokinase / homoserine dehydrogenase 2: metL. Alternatively: L-Homoserine + NADP+ <=> L-Aspartate 4-semialdehyde + NADPH + H+ (R01775, EC 1.1.1.3). Catalysed by bifunctional aspartokinase / homoserine dehydrogenase 1: thrA; bifunctional aspartokinase / homoserine dehydrogenase 2: metL.
4) L-Homoserine => O-Succinyl-L-homoserine. Succinyl-CoA + L-Homoserine <=> CoA + O-Succinyl-L-homoserine (R01777, EC 2.3.1.46). Catalysed by homoserine O-succinyltransferase/O-acetyltransferase: J415_01710.
5) O-Succinyl-L-homoserine => L-Cystathionine. O-Succinyl-L-homoserine + L-Cysteine <=> L-Cystathionine + Succinate (R03260, EC 2.5.1.48). Catalysed by cystathionine gamma-synthase: J415_02435.
6) From the product of step 3: L-Homoserine => O-Phospho-L-homoserine. Reaction R01771. No gene is listed for this step.
7) O-Phospho-L-homoserine => L-Cystathionine. Reaction R13363. No gene is listed for this step.
8) L-Cystathionine => L-Homocysteine. L-Cystathionine + H2O <=> L-Homocysteine + Ammonia + Pyruvate (R01286, EC 4.4.1.13). Catalysed by cysteine-S-conjugate beta-lyase: J415_06890; cysteine-S-conjugate beta-lyase: J415_13185, J415_15665.
9) L-Homocysteine => L-Methionine. 5-Methyltetrahydrofolate + L-Homocysteine <=> Tetrahydrofolate + L-Methionine (R00946, EC 2.1.1.13). Catalysed by 5-methyltetrahydrofolate--homocysteine methyltransferase: metH (J415_01680). Alternatively: 5-Methyltetrahydropteroyltri-L-glutamate + L-Homocysteine <=> Tetrahydropteroyltri-L-glutamate + L-Methionine (R04405, EC 2.1.1.14). Catalysed by 5-methyltetrahydropteroyltriglutamate--homocysteine methyltransferase: J415_01995, J415_16220.

Histidine biosynthesis, PRPP => histidine (module M00026, complete in this genome):
1) 5-Phospho-alpha-D-ribose 1-diphosphate => 1-(5-Phospho-D-ribosyl)-ATP. 1-(5-Phospho-D-ribosyl)-ATP + Diphosphate <=> ATP + 5-Phospho-alpha-D-ribose 1-diphosphate (R01071, EC 2.4.2.17). Catalysed by ATP phosphoribosyltransferase: hisG (J415_12565).
2) 1-(5-Phospho-D-ribosyl)-ATP => Phosphoribosyl-AMP. 1-(5-Phospho-D-ribosyl)-ATP + H2O <=> Phosphoribosyl-AMP + Diphosphate (R04035, EC 3.6.1.31). Catalysed by phosphoribosyl-AMP cyclohydrolase / phosphoribosyl-ATP pyrophosphohydrolase: J415_12530.
3) Phosphoribosyl-AMP => 5-(5-Phospho-D-ribosylaminoformimino)-1-(5-phosphoribosyl)-imidazole-4-carboxamide. Phosphoribosyl-AMP + H2O <=> 5-(5-Phospho-D-ribosylaminoformimino)-1-(5-phosphoribosyl)-imidazole-4-carboxamide (R04037, EC 3.5.4.19). Catalysed by phosphoribosyl-AMP cyclohydrolase / phosphoribosyl-ATP pyrophosphohydrolase: J415_12530.
4) 5-(5-Phospho-D-ribosylaminoformimino)-1-(5-phosphoribosyl)-imidazole-4-carboxamide <=> N-(5'-Phospho-D-1'-ribulosylformimino)-5-amino-1-(5''-phospho-D-ribosyl)-4-imidazolecarboxamide (R04640, EC 5.3.1.16). Catalysed by phosphoribosylformimino-5-aminoimidazole carboxamide ribotide isomerase: J415_12540.
5) N-(5'-Phospho-D-1'-ribulosylformimino)-5-amino-1-(5''-phospho-D-ribosyl)-4-imidazolecarboxamide => D-erythro-1-(Imidazol-4-yl)glycerol 3-phosphate. N-(5'-Phospho-D-1'-ribulosylformimino)-5-amino-1-(5''-phospho-D-ribosyl)-4-imidazolecarboxamide + L-Glutamine <=> D-erythro-1-(Imidazol-4-yl)glycerol 3-phosphate + 1-(5'-Phosphoribosyl)-5-amino-4-imidazolecarboxamide + L-Glutamate (R04558, EC 4.3.2.10). Catalysed by imidazole glycerol-phosphate synthase subunit HisF: J415_12535; imidazole glycerol-phosphate synthase subunit HisH: hisH (J415_12545).
6) D-erythro-1-(Imidazol-4-yl)glycerol 3-phosphate => 3-(Imidazol-4-yl)-2-oxopropyl phosphate. D-erythro-1-(Imidazol-4-yl)glycerol 3-phosphate <=> 3-(Imidazol-4-yl)-2-oxopropyl phosphate + H2O (R03457, EC 4.2.1.19). Catalysed by imidazoleglycerol-phosphate dehydratase / histidinol-phosphatase: J415_12550.
7) 3-(Imidazol-4-yl)-2-oxopropyl phosphate => L-Histidinol phosphate. L-Histidinol phosphate + 2-Oxoglutarate <=> 3-(Imidazol-4-yl)-2-oxopropyl phosphate + L-Glutamate (R03243, EC 2.6.1.9). Catalysed by histidinol-phosphate aminotransferase: J415_12555.
8) L-Histidinol phosphate => L-Histidinol. L-Histidinol phosphate + H2O <=> L-Histidinol + Orthophosphate (R03013, EC 3.1.3.15). Catalysed by imidazoleglycerol-phosphate dehydratase / histidinol-phosphatase: J415_12550.
9) L-Histidinol => L-Histidinal. L-Histidinol + NAD+ <=> L-Histidinal + NADH + H+ (R03012, EC 1.1.1.23). Catalysed by histidinol dehydrogenase: hisD (J415_12560).
10) L-Histidinal => L-Histidine. L-Histidinal + H2O + NAD+ <=> L-Histidine + NADH + H+ (R01163, EC 1.1.1.23). Catalysed by histidinol dehydrogenase: hisD.

Tryptophan biosynthesis, chorismate => tryptophan (module M00023, complete in this genome):
1) Chorismate => Anthranilate. Chorismate + Ammonia <=> Anthranilate + Pyruvate + H2O (R00985, EC 4.1.3.27). Catalysed by anthranilate synthase component I: J415_19275; anthranilate synthase/phosphoribosyltransferase: J415_19280. Alternatively: Chorismate + L-Glutamine <=> Anthranilate + Pyruvate + L-Glutamate (R00986, EC 4.1.3.27). Catalysed by anthranilate synthase component I: J415_19275; anthranilate synthase/phosphoribosyltransferase: J415_19280.
2) Anthranilate => N-(5-Phospho-D-ribosyl)anthranilate. N-(5-Phospho-D-ribosyl)anthranilate + Diphosphate <=> Anthranilate + 5-Phospho-alpha-D-ribose 1-diphosphate (R01073, EC 2.4.2.18). Catalysed by anthranilate synthase/phosphoribosyltransferase: J415_19280.
3) N-(5-Phospho-D-ribosyl)anthranilate <=> 1-(2-Carboxyphenylamino)-1-deoxy-D-ribulose 5-phosphate (R03509, EC 5.3.1.24). Catalysed by indole-3-glycerol phosphate synthase / phosphoribosylanthranilate isomerase: J415_19285.
4) 1-(2-Carboxyphenylamino)-1-deoxy-D-ribulose 5-phosphate => Indoleglycerol phosphate. 1-(2-Carboxyphenylamino)-1-deoxy-D-ribulose 5-phosphate <=> Indoleglycerol phosphate + CO2 + H2O (R03508, EC 4.1.1.48). Catalysed by indole-3-glycerol phosphate synthase / phosphoribosylanthranilate isomerase: J415_19285.
5) Indoleglycerol phosphate => L-Tryptophan. L-Serine + Indoleglycerol phosphate <=> L-Tryptophan + D-Glyceraldehyde 3-phosphate + H2O (R02722, EC 4.2.1.20). Catalysed by tryptophan synthase alpha chain: trpA (J415_19295); tryptophan synthase beta chain: J415_19290.

Glycolysis, core module involving three-carbon compounds (module M00002, complete in this genome):
1) Glycerone phosphate <=> D-Glyceraldehyde 3-phosphate. D-Glyceraldehyde 3-phosphate <=> Glycerone phosphate (R01015, EC 5.3.1.1). Catalysed by triosephosphate isomerase (TIM): tpiA (J415_03715).
2) D-Glyceraldehyde 3-phosphate <=> 3-Phospho-D-glyceroyl phosphate. D-Glyceraldehyde 3-phosphate + Orthophosphate + NAD+ <=> 3-Phospho-D-glyceroyl phosphate + NADH + H+ (R01061, EC 1.2.1.12). Catalysed by glyceraldehyde 3-phosphate dehydrogenase (phosphorylating): J415_18085, J415_18265, gapA (J415_19650).
3) 3-Phospho-D-glyceroyl phosphate <=> 3-Phospho-D-glycerate. ATP + 3-Phospho-D-glycerate <=> ADP + 3-Phospho-D-glyceroyl phosphate (R01512, EC 2.7.2.3). Catalysed by phosphoglycerate kinase: pgk (J415_07195).
4) 3-Phospho-D-glycerate <=> 2-Phospho-D-glycerate. 2-Phospho-D-glycerate <=> 3-Phospho-D-glycerate (R01518, EC 5.4.2.11, 5.4.2.12). Catalysed by 2,3-bisphosphoglycerate-dependent phosphoglycerate mutase: gpmA (J415_22765); 2,3-bisphosphoglycerate-independent phosphoglycerate mutase: J415_03930; 2,3-bisphosphoglycerate-dependent phosphoglycerate mutase: J415_18300, J415_27365.
5) 2-Phospho-D-glycerate <=> Phosphoenolpyruvate. 2-Phospho-D-glycerate <=> Phosphoenolpyruvate + H2O (R00658, EC 4.2.1.11). Catalysed by enolase 1/2/3: eno (J415_08555).
6) Phosphoenolpyruvate => Pyruvate. ATP + Pyruvate <=> ADP + Phosphoenolpyruvate (R00200, EC 2.7.1.40). Catalysed by pyruvate kinase: J415_13755, J415_14895.

Ornithine biosynthesis, glutamate => ornithine (module M00028, complete in this genome):
1) L-Glutamate => N-Acetyl-L-glutamate. Acetyl-CoA + L-Glutamate <=> CoA + N-Acetyl-L-glutamate (R00259, EC 2.3.1.1). Catalysed by amino-acid N-acetyltransferase: J415_08135.
2) N-Acetyl-L-glutamate => N-Acetyl-L-glutamate 5-phosphate. ATP + N-Acetyl-L-glutamate <=> ADP + N-Acetyl-L-glutamate 5-phosphate (R02649, EC 2.7.2.8). Catalysed by acetylglutamate kinase: J415_02370.
3) N-Acetyl-L-glutamate 5-phosphate => N-Acetyl-L-glutamate 5-semialdehyde. N-Acetyl-L-glutamate 5-semialdehyde + Orthophosphate + NADP+ <=> N-Acetyl-L-glutamate 5-phosphate + NADPH + H+ (R03443, EC 1.2.1.38). Catalysed by N-acetyl-gamma-glutamyl-phosphate reductase: argC (J415_02375).
4) N-Acetyl-L-glutamate 5-semialdehyde => N-Acetylornithine. N-Acetylornithine + 2-Oxoglutarate <=> N-Acetyl-L-glutamate 5-semialdehyde + L-Glutamate (R02283, EC 2.6.1.11). Catalysed by acetylornithine/N-succinyldiaminopimelate aminotransferase: argD.
5) N-Acetylornithine => L-Ornithine. N-Acetylornithine + H2O <=> Acetate + L-Ornithine (R00669, EC 3.5.1.16). Catalysed by acetylornithine deacetylase: J415_02380, J415_18385.

Pentose phosphate pathway, non-oxidative phase, fructose-6P => ribose-5P (module M00007, complete in this genome):
1) D-Fructose 6-phosphate + D-Glyceraldehyde 3-phosphate <=> D-Erythrose 4-phosphate + D-Xylulose 5-phosphate (R01067, EC 2.2.1.1). Catalysed by transketolase: J415_07155, J415_07495, J415_10595, J415_11175, J415_11180, J415_20065, J415_21650, J415_21655, J415_22465, J415_22470, J415_23655, J415_23660.
2) D-Erythrose 4-phosphate + D-Fructose 6-phosphate <=> Sedoheptulose 7-phosphate + D-Glyceraldehyde 3-phosphate. Sedoheptulose 7-phosphate + D-Glyceraldehyde 3-phosphate <=> D-Erythrose 4-phosphate + D-Fructose 6-phosphate (R08575, EC 2.2.1.2). Catalysed by transaldolase: J415_07465, J415_20070, J415_27295.
3) Sedoheptulose 7-phosphate + D-Glyceraldehyde 3-phosphate <=> D-Ribose 5-phosphate + D-Xylulose 5-phosphate (R01641, EC 2.2.1.1). Catalysed by transketolase: J415_07155, J415_07495, J415_10595, J415_11175, J415_11180, J415_20065, J415_21650, J415_21655, J415_22465, J415_22470, J415_23655, J415_23660.
4) D-Xylulose 5-phosphate <=> D-Ribulose 5-phosphate. D-Ribulose 5-phosphate <=> D-Xylulose 5-phosphate (R01529, EC 5.1.3.1). Catalysed by ribulose-phosphate 3-epimerase: J415_05170, J415_13220.
5) D-Ribulose 5-phosphate <=> D-Ribose 5-phosphate. D-Ribose 5-phosphate <=> D-Ribulose 5-phosphate (R01056, EC 5.3.1.6). Catalysed by ribose 5-phosphate isomerase A: J415_07250; ribose 5-phosphate isomerase B: J415_01225, J415_20075.

Serine biosynthesis, glycerate-3P => serine (module M00020, complete in this genome):
1) 3-Phospho-D-glycerate <=> 3-Phosphonooxypyruvate. 3-Phospho-D-glycerate + NAD+ <=> 3-Phosphonooxypyruvate + NADH + H+ (R01513, EC 1.1.1.95). Catalysed by D-3-phosphoglycerate dehydrogenase / 2-oxoglutarate reductase: J415_04610, J415_07255, J415_16610, J415_23465.
2) 3-Phosphonooxypyruvate <=> O-Phospho-L-serine. O-Phospho-L-serine + 2-Oxoglutarate <=> 3-Phosphonooxypyruvate + L-Glutamate (R04173, EC 2.6.1.52). Catalysed by phosphoserine aminotransferase: J415_21605.
3) O-Phospho-L-serine => L-Serine. O-Phospho-L-serine + H2O <=> L-Serine + Orthophosphate (R00582, EC 3.1.3.3). Catalysed by phosphoserine phosphatase: serB (J415_27400).

Phenylalanine biosynthesis, chorismate => phenylpyruvate => phenylalanine (module M00024, complete in this genome):
1) Chorismate <=> Prephenate (R01715, EC 5.4.99.5). Catalysed by chorismate mutase: J415_18965; chorismate mutase / prephenate dehydratase: pheA (J415_09780); chorismate mutase / prephenate dehydrogenase: tyrA (J415_09770).
2) Prephenate => Phenylpyruvate. Prephenate <=> Phenylpyruvate + H2O + CO2 (R01373, EC 4.2.1.51, 4.2.1.91). Catalysed by cyclohexadienyl dehydratase: J415_09375; chorismate mutase / prephenate dehydratase: pheA.
3) Phenylpyruvate => L-Phenylalanine. L-Phenylalanine + 2-Oxoglutarate <=> Phenylpyruvate + L-Glutamate (R00694, EC 2.6.1.1, 2.6.1.57, 2.6.1.9). Catalysed by aspartate aminotransferase: J415_21200; aspartate aminotransferase: J415_21490; histidinol-phosphate aminotransferase: J415_12555; aromatic-amino-acid transaminase: J415_01435.

Tyrosine biosynthesis, chorismate => HPP => tyrosine (module M00025, complete in this genome):
1) Chorismate => Prephenate. Reaction R01715 (J415_18965, pheA, tyrA), as in step 1 of module M00024.
2) Prephenate => 3-(4-Hydroxyphenyl)pyruvate. Prephenate + NAD+ <=> 3-(4-Hydroxyphenyl)pyruvate + CO2 + NADH + H+ (R01728, EC 1.3.1.12). Catalysed by chorismate mutase / prephenate dehydrogenase: tyrA.
3) 3-(4-Hydroxyphenyl)pyruvate => L-Tyrosine. L-Tyrosine + 2-Oxoglutarate <=> 3-(4-Hydroxyphenyl)pyruvate + L-Glutamate (R00734, EC 2.6.1.1, 2.6.1.57, 2.6.1.9). Catalysed by aspartate aminotransferase: J415_21200; aspartate aminotransferase: J415_21490; histidinol-phosphate aminotransferase: J415_12555; aromatic-amino-acid transaminase: J415_01435.

Citrate cycle, first carbon oxidation, oxaloacetate => 2-oxoglutarate (module M00010, complete in this genome):
1) Oxaloacetate + Acetyl-CoA => Citrate. Citrate + CoA <=> Acetyl-CoA + H2O + Oxaloacetate (R00351, EC 2.3.3.1). Catalysed by citrate synthase: J415_12325, J415_22965.
2) Citrate => Isocitrate. Citrate <=> cis-Aconitate + H2O (R01325, EC 4.2.1.3). Catalysed by aconitate hydratase 2 / 2-methylisocitrate dehydratase: J415_26635; aconitate hydratase A / 2-methylisocitrate dehydratase: J415_19205. Then: Isocitrate <=> cis-Aconitate + H2O (R01900, EC 4.2.1.3). Catalysed by aconitate hydratase 2 / 2-methylisocitrate dehydratase: J415_26635; aconitate hydratase A / 2-methylisocitrate dehydratase: J415_19205. Alternatively: Citrate <=> Isocitrate (R01324, EC 4.2.1.3). Catalysed by aconitate hydratase 2 / 2-methylisocitrate dehydratase: J415_26635; aconitate hydratase A / 2-methylisocitrate dehydratase: J415_19205.
3) Isocitrate => 2-Oxoglutarate. Isocitrate + NADP+ <=> Oxalosuccinate + NADPH + H+ (R01899, EC 1.1.1.42). Catalysed by isocitrate dehydrogenase: J415_19980. Then: Oxalosuccinate <=> 2-Oxoglutarate + CO2 (R00268, EC 1.1.1.42). Catalysed by isocitrate dehydrogenase: J415_19980. Alternatively: Isocitrate + NADP+ <=> 2-Oxoglutarate + CO2 + NADPH + H+ (R00267, EC 1.1.1.42). Catalysed by isocitrate dehydrogenase: J415_19980.

Proline biosynthesis, glutamate => proline (module M00015, complete in this genome):
1) L-Glutamate => L-Glutamyl 5-phosphate. ATP + L-Glutamate <=> ADP + L-Glutamyl 5-phosphate (R00239, EC 2.7.2.11). Catalysed by glutamate 5-kinase: J415_25540.
2) L-Glutamyl 5-phosphate => L-Glutamate 5-semialdehyde. L-Glutamate 5-semialdehyde + Orthophosphate + NADP+ <=> L-Glutamyl 5-phosphate + NADPH + H+ (R03313, EC 1.2.1.41). Catalysed by glutamate-5-semialdehyde dehydrogenase: proA (J415_25545).
3) L-Glutamate 5-semialdehyde => (S)-1-Pyrroline-5-carboxylate. L-Glutamate 5-semialdehyde <=> (S)-1-Pyrroline-5-carboxylate + H2O (R03314). Non-enzymatic.
4) (S)-1-Pyrroline-5-carboxylate => L-Proline. L-Proline + NADP+ <=> (S)-1-Pyrroline-5-carboxylate + NADPH + H+ (R01251, EC 1.5.1.2). Catalysed by pyrroline-5-carboxylate reductase: J415_16535, J415_25210.

Arginine biosynthesis, ornithine => arginine (module M00844, complete in this genome):
1) Carbamoyl phosphate + L-Ornithine => L-Citrulline. Carbamoyl phosphate + L-Ornithine <=> Orthophosphate + L-Citrulline (R01398, EC 2.1.3.3). Catalysed by ornithine carbamoyltransferase: J415_00445.
2) L-Citrulline + L-Aspartate => N-(L-Arginino)succinate. ATP + L-Citrulline + L-Aspartate <=> AMP + Diphosphate + N-(L-Arginino)succinate (R01954, EC 6.3.4.5). Catalysed by argininosuccinate synthase: J415_06085.
3) N-(L-Arginino)succinate => L-Arginine + Fumarate. N-(L-Arginino)succinate <=> Fumarate + L-Arginine (R01086, EC 4.3.2.1). Catalysed by argininosuccinate lyase: J415_02365.

Cysteine biosynthesis, serine => cysteine (module M00021, complete in this genome):
1) L-Serine => O-Acetyl-L-serine. L-Serine + Acetyl-CoA <=> O-Acetyl-L-serine + CoA (R00586, EC 2.3.1.30). Catalysed by serine O-acetyltransferase: cysE (J415_03955), J415_18935.
2) O-Acetyl-L-serine + Hydrogen sulfide => L-Cysteine. O-Acetyl-L-serine + Hydrogen sulfide <=> L-Cysteine + Acetate (R00897, EC 2.5.1.47). Catalysed by cysteine synthase: J415_10795, J415_24785.

Cysteine biosynthesis, homocysteine + serine => cysteine (module M00338, complete in this genome):
1) L-Serine + L-Homocysteine => L-Cystathionine. L-Serine + L-Homocysteine <=> L-Cystathionine + H2O (R01290, EC 4.2.1.22). Catalysed by cystathionine beta-synthase: J415_06970.
2) L-Cystathionine => L-Cysteine. L-Cystathionine + H2O <=> L-Cysteine + Ammonia + 2-Oxobutanoate (R01001, EC 4.4.1.1). Catalysed by cystathionine gamma-lyase: J415_06965.

Shikimate pathway, phosphoenolpyruvate + erythrose-4P => chorismate (module M00022, partly present):
1) Phosphoenolpyruvate + D-Erythrose 4-phosphate => 2-Dehydro-3-deoxy-D-arabino-heptonate 7-phosphate. Phosphoenolpyruvate + D-Erythrose 4-phosphate + H2O <=> 2-Dehydro-3-deoxy-D-arabino-heptonate 7-phosphate + Orthophosphate (R01826, EC 2.5.1.54). Catalysed by 3-deoxy-7-phosphoheptulonate synthase: J415_09765, J415_14785, J415_22770.
2) 2-Dehydro-3-deoxy-D-arabino-heptonate 7-phosphate => 3-Dehydroquinate. 2-Dehydro-3-deoxy-D-arabino-heptonate 7-phosphate <=> 3-Dehydroquinate + Orthophosphate (R03083, EC 4.2.3.4). Catalysed by 3-dehydroquinate synthase: aroB (J415_05155).
3) 3-Dehydroquinate => 3-Dehydroshikimate. Reaction R03084. No gene is listed for this step.
4) 3-Dehydroshikimate => Shikimate. Shikimate + NADP+ <=> 3-Dehydroshikimate + NADPH + H+ (R02413, EC 1.1.1.25). Catalysed by shikimate dehydrogenase: J415_01655, aroE (J415_05580).
5) Shikimate => Shikimate 3-phosphate. ATP + Shikimate <=> ADP + Shikimate 3-phosphate (R02412, EC 2.7.1.71). Catalysed by shikimate kinase: J415_03580, aroK (J415_05150), aroL (J415_25195).
6) Shikimate 3-phosphate => 5-O-(1-Carboxyvinyl)-3-phosphoshikimate. Phosphoenolpyruvate + Shikimate 3-phosphate <=> Orthophosphate + 5-O-(1-Carboxyvinyl)-3-phosphoshikimate (R03460, EC 2.5.1.19). Catalysed by 3-phosphoshikimate 1-carboxyvinyltransferase: J415_21600.
7) 5-O-(1-Carboxyvinyl)-3-phosphoshikimate => Chorismate. 5-O-(1-Carboxyvinyl)-3-phosphoshikimate <=> Chorismate + Orthophosphate (R01714, EC 4.2.3.5). Catalysed by chorismate synthase: J415_10990.

Cysteine biosynthesis, methionine => cysteine (module M00609, partly present):
1) L-Methionine => S-Adenosyl-L-methionine. Orthophosphate + Diphosphate + S-Adenosyl-L-methionine <=> ATP + L-Methionine + H2O (R00177, EC 2.5.1.6). Catalysed by S-adenosylmethionine synthetase: J415_07130.
2) S-Adenosyl-L-methionine => S-Adenosyl-L-homocysteine. Reaction R10404. No gene is listed for this step.
3) S-Adenosyl-L-homocysteine => S-Ribosyl-L-homocysteine. S-Adenosyl-L-homocysteine + H2O <=> S-Ribosyl-L-homocysteine + Adenine (R00194, EC 3.2.2.9). Catalysed by adenosylhomocysteine nucleosidase: J415_26310.
4) S-Ribosyl-L-homocysteine => L-Homocysteine. S-Ribosyl-L-homocysteine <=> (S)-4,5-Dihydroxypentane-2,3-dione + L-Homocysteine (R01291, EC 4.4.1.21). Catalysed by S-ribosylhomocysteine lyase: J415_09210.
5) L-Homocysteine => L-Cystathionine. Reaction R10305. No gene is listed for this step.
6) L-Cystathionine => L-Cysteine. Reaction R01001 (J415_06965), as in step 2 of module M00338.

Formaldehyde assimilation, ribulose monophosphate pathway (module M00345, partly present):
1) D-Ribulose 5-phosphate + Formaldehyde <=> D-arabino-Hex-3-ulose 6-phosphate. Reaction R05338. No gene is listed for this step.
2) D-arabino-Hex-3-ulose 6-phosphate <=> D-Fructose 6-phosphate (R05339, EC 5.3.1.27). Catalysed by 6-phospho-3-hexuloisomerase: J415_13235.
3) D-Fructose 6-phosphate <=> D-Fructose 1,6-bisphosphate. ATP + D-Fructose 6-phosphate <=> ADP + D-Fructose 1,6-bisphosphate (R00756, EC 2.7.1.11). Catalysed by 6-phosphofructokinase 1: J415_02485, J415_02775; 6-phosphofructokinase 2: J415_14700.
4) D-Fructose 1,6-bisphosphate <=> D-Glyceraldehyde 3-phosphate. D-Fructose 1,6-bisphosphate <=> Glycerone phosphate + D-Glyceraldehyde 3-phosphate (R01068, EC 4.1.2.13). Catalysed by fructose-bisphosphate aldolase, class II: J415_02760, J415_03635, J415_03640, J415_07200; fructose-bisphosphate aldolase, class I: J415_12100.

Isoleucine biosynthesis, pyruvate => 2-oxobutanoate (module M00535, partly present):
1) Pyruvate => (R)-2-Methylmalate. Reaction R07399. No gene is listed for this step.
2) (R)-2-Methylmalate => 2-Methylmaleate. (R)-2-Methylmalate <=> 2-Methylmaleate + H2O (R03896, EC 4.2.1.35). Catalysed by 3-isopropylmalate/(R)-2-methylmalate dehydratase large subunit: J415_26870; 3-isopropylmalate/(R)-2-methylmalate dehydratase small subunit: leuD (J415_26875).
3) 2-Methylmaleate => D-erythro-3-Methylmalate. 2-Methylmaleate + H2O <=> D-erythro-3-Methylmalate (R03898, EC 4.2.1.35). Catalysed by 3-isopropylmalate/(R)-2-methylmalate dehydratase large subunit: J415_26870; 3-isopropylmalate/(R)-2-methylmalate dehydratase small subunit: leuD.
4) D-erythro-3-Methylmalate => 2-Oxobutanoate. 2-Oxobutanoate + CO2 + NADH + H+ <=> D-erythro-3-Methylmalate + NAD+ (R00994, EC 1.1.1.85). Catalysed by 3-isopropylmalate dehydrogenase: J415_26865.

Further reactions:
N-Acetyl-L-citrulline => L-Citrulline. N-Acetyl-L-citrulline + H2O <=> Acetate + L-Citrulline (R09107, EC 3.5.1.16). Catalysed by acetylornithine deacetylase: J415_02380, J415_18385.
L-Threonine => 2-Oxobutanoate. L-Threonine <=> 2-Oxobutanoate + Ammonia (R00996, EC 4.3.1.19). Catalysed by threonine dehydratase: J415_02280, J415_12985.
O-Phospho-L-homoserine => L-Threonine. O-Phospho-L-homoserine + H2O <=> L-Threonine + Orthophosphate (R01466, EC 4.2.3.1). Catalysed by threonine synthase: J415_27310.
Prephenate => L-Arogenate. Oxaloacetate + L-Arogenate <=> L-Aspartate + Prephenate (R01731, EC 2.6.1.57). Catalysed by aromatic-amino-acid transaminase: J415_01435.
L-Arogenate => L-Phenylalanine. L-Arogenate <=> L-Phenylalanine + H2O + CO2 (R00691, EC 4.2.1.51, 4.2.1.91). Catalysed by cyclohexadienyl dehydratase: J415_09375; chorismate mutase / prephenate dehydratase: pheA.
D-Ribose 5-phosphate => 5-Phospho-alpha-D-ribose 1-diphosphate. ATP + D-Ribose 5-phosphate <=> AMP + 5-Phospho-alpha-D-ribose 1-diphosphate (R01049, EC 2.7.6.1). Catalysed by ribose-phosphate pyrophosphokinase: J415_05275, J415_14440.
L-Aspartate 4-semialdehyde => L-2,4-Diaminobutanoate. L-Glutamate + L-Aspartate 4-semialdehyde <=> 2-Oxoglutarate + L-2,4-Diaminobutanoate (R06977, EC 2.6.1.76). Catalysed by diaminobutyrate-2-oxoglutarate transaminase: J415_17290.
3-Methyl-2-oxobutanoic acid => alpha-Isopropylmalate. alpha-Isopropylmalate + CoA <=> Acetyl-CoA + 3-Methyl-2-oxobutanoic acid + H2O (R01213, EC 2.3.3.13). Catalysed by 2-isopropylmalate synthase: J415_09220, J415_26860.
alpha-Isopropylmalate => (2R,3S)-3-Isopropylmalate. (2R,3S)-3-Isopropylmalate <=> alpha-Isopropylmalate (R10170, EC 4.2.1.33). Catalysed by 3-isopropylmalate/(R)-2-methylmalate dehydratase large subunit: J415_26870; 3-isopropylmalate/(R)-2-methylmalate dehydratase small subunit: leuD.
(2R,3S)-3-Isopropylmalate => 4-Methyl-2-oxopentanoate. (2R,3S)-3-Isopropylmalate + NAD+ <=> 4-Methyl-2-oxopentanoate + CO2 + NADH + H+ (R10052, EC 1.1.1.85). Catalysed by 3-isopropylmalate dehydrogenase: J415_26865.
L-Aspartate <=> Oxaloacetate. L-Aspartate + 2-Oxoglutarate <=> Oxaloacetate + L-Glutamate (R00355, EC 2.6.1.1). Catalysed by aspartate aminotransferase: J415_21200; aspartate aminotransferase: J415_21490.
L-Aspartate => L-Asparagine. ATP + L-Aspartate + Ammonia <=> AMP + Diphosphate + L-Asparagine (R00483, EC 6.3.1.1). Catalysed by aspartate--ammonia ligase: J415_02975.
L-Aspartate => L-Asparagine. ATP + L-Aspartate + L-Glutamine + H2O <=> AMP + Diphosphate + L-Asparagine + L-Glutamate (R00578, EC 6.3.5.4). Catalysed by asparagine synthase (glutamine-hydrolysing): asnB (J415_23200).
L-Glutamate => L-Glutamine. ATP + L-Glutamate + Ammonia <=> ADP + Orthophosphate + L-Glutamine (R00253, EC 6.3.1.2). Catalysed by glutamine synthetase: glnA (J415_02845).
L-Glutamine => L-Glutamate. 2 L-Glutamate + NADP+ <=> L-Glutamine + 2-Oxoglutarate + NADPH + H+ (R00114, EC 1.4.1.13). Catalysed by glutamate synthase (NADPH) large chain: gltB (J415_05900); glutamate synthase (NADPH) small chain: gltD (J415_05895).
L-Threonine <=> Glycine. L-Threonine <=> Glycine + Acetaldehyde (R00751, EC 4.1.2.48). Catalysed by threonine aldolase: J415_21825.
Glycine <=> L-Serine. 5,10-Methylenetetrahydrofolate + Glycine + H2O <=> Tetrahydrofolate + L-Serine (R00945, EC 2.1.2.1). Catalysed by glycine hydroxymethyltransferase: glyA (J415_10035).
L-Serine => Pyruvate. L-Serine <=> Pyruvate + Ammonia (R00220, EC 4.3.1.17, 4.3.1.19). Catalysed by L-serine dehydratase: J415_08460, J415_14000, J415_17020; threonine dehydratase: J415_02280, J415_12985.
2-Oxoglutarate <=> L-Glutamate. L-Alanine + 2-Oxoglutarate <=> Pyruvate + L-Glutamate (R00258, EC 2.6.1.2). Catalysed by alanine-synthesizing transaminase: J415_11220.
(S)-1-Pyrroline-5-carboxylate => L-Proline. L-Proline + NAD+ <=> (S)-1-Pyrroline-5-carboxylate + NADH + H+ (R01248, EC 1.5.1.2). Catalysed by pyrroline-5-carboxylate reductase: J415_16535, J415_25210.
O-Phospho-L-serine => L-Cysteine. O-Phospho-L-serine + Hydrogen sulfide <=> L-Cysteine + Orthophosphate (R07274, EC 2.5.1.47). Catalysed by cysteine synthase: J415_10795, J415_24785.
O-Acetyl-L-serine => S-Sulfo-L-cysteine. O-Acetyl-L-serine + Thiosulfate <=> S-Sulfo-L-cysteine + Acetate (R03132, EC 2.5.1.144). Catalysed by S-sulfo-L-cysteine synthase (O-acetyl-L-serine-dependent): cysM (J415_10740), J415_18930.
L-Histidinol => L-Histidine. L-Histidinol + 2 NAD+ + H2O <=> L-Histidine + 2 NADH + 2 H+ (R01158, EC 1.1.1.23). Catalysed by histidinol dehydrogenase: hisD.
L-Leucine <=> 4-Methyl-2-oxopentanoate. L-Leucine + 2-Oxoglutarate <=> 4-Methyl-2-oxopentanoate + L-Glutamate (R01090, EC 2.6.1.42). Catalysed by branched-chain amino acid aminotransferase: J415_02290, J415_21040.

Modules complete in this genome:
Valine/isoleucine biosynthesis, pyruvate => valine / 2-oxobutanoate => isoleucine (M00019)
Serine biosynthesis, glycerate-3P => serine (M00020)
Cysteine biosynthesis, serine => cysteine (M00021)
Tryptophan biosynthesis, chorismate => tryptophan (M00023)
Phenylalanine biosynthesis, chorismate => phenylpyruvate => phenylalanine (M00024)
Tyrosine biosynthesis, chorismate => HPP => tyrosine (M00025)
Histidine biosynthesis, PRPP => histidine (M00026)
Ornithine biosynthesis, glutamate => ornithine (M00028)
Cysteine biosynthesis, homocysteine + serine => cysteine (M00338)
Citrate cycle, first carbon oxidation, oxaloacetate => 2-oxoglutarate (M00010)
Glycolysis, core module involving three-carbon compounds (M00002)
PRPP biosynthesis, ribose-5P => PRPP (M00005)
Pentose phosphate pathway, non-oxidative phase, fructose-6P => ribose-5P (M00007)
Proline biosynthesis, glutamate => proline (M00015)
Lysine biosynthesis, succinyl-DAP pathway, aspartate => lysine (M00016)
Methionine biosynthesis, aspartate => homoserine => methionine (M00017)
Isoleucine biosynthesis, threonine => 2-oxobutanoate => isoleucine (M00570)
Leucine biosynthesis, 2-oxoisovalerate => 2-oxoisocaproate (M00432)
Arginine biosynthesis, ornithine => arginine (M00844)
